Pathway: Biosynthesis of secondary metabolites - Erwinia amylovora CFBP1430 (part 2 of 3)
KEGG pathway eam01110
Organism: Erwinia amylovora CFBP1430 (Prokaryotes > Bacteria > Enterobacteria > Erwinia)
Projected from a reference pathway through KEGG orthologs, so not all of it need apply to this organism.

Cysteine biosynthesis, serine => cysteine (module M00021, complete in this genome)
(2) O-Acetyl-L-serine + Hydrogen sulfide <=> L-Cysteine. O-Acetyl-L-serine + Hydrogen sulfide <=> L-Cysteine + Acetate (R00897, EC 2.5.1.47). Catalysed by cysteine synthase: cysK (EAMY_2484).

C10-C20 isoprenoid biosynthesis, bacteria (module M00364, complete in this genome)
(1) Dimethylallyl diphosphate + Isopentenyl diphosphate <=> Geranyl diphosphate. Dimethylallyl diphosphate + Isopentenyl diphosphate <=> Diphosphate + Geranyl diphosphate (R01658, EC 2.5.1.1). Catalysed by farnesyl diphosphate synthase: ispA (EAMY_0965).
(2) Geranyl diphosphate + Isopentenyl diphosphate <=> trans,trans-Farnesyl diphosphate. Geranyl diphosphate + Isopentenyl diphosphate <=> Diphosphate + trans,trans-Farnesyl diphosphate (R02003, EC 2.5.1.10). Catalysed by farnesyl diphosphate synthase: ispA.
(3) trans,trans-Farnesyl diphosphate + Isopentenyl diphosphate <=> Geranylgeranyl diphosphate. Reaction R02061. No gene is listed for this step.

Lysine biosynthesis, DAP aminotransferase pathway, aspartate => lysine (module M00527, partly present)
(1) L-Aspartate <=> 4-Phospho-L-aspartate. Reaction R00480 (lysC, thrA, metL), as in step 1 of module M00018.
(2) 4-Phospho-L-aspartate <=> L-Aspartate 4-semialdehyde. Reaction R02291 (asd), as in step 2 of module M00018.
(3) L-Aspartate 4-semialdehyde <=> (2S,4S)-4-Hydroxy-2,3,4,5-tetrahydrodipicolinate. L-Aspartate 4-semialdehyde + Pyruvate <=> (2S,4S)-4-Hydroxy-2,3,4,5-tetrahydrodipicolinate + H2O (R10147, EC 4.3.3.7). Catalysed by 4-hydroxy-tetrahydrodipicolinate synthase: dapA (EAMY_2531).
(4) (2S,4S)-4-Hydroxy-2,3,4,5-tetrahydrodipicolinate <=> 2,3,4,5-Tetrahydrodipicolinate. 2,3,4,5-Tetrahydrodipicolinate + NAD+ + H2O <=> (2S,4S)-4-Hydroxy-2,3,4,5-tetrahydrodipicolinate + NADH + H+ (R04198, EC 1.17.1.8). Catalysed by 4-hydroxy-tetrahydrodipicolinate reductase: dapB (EAMY_2933). Alternatively: 2,3,4,5-Tetrahydrodipicolinate + NADP+ + H2O <=> (2S,4S)-4-Hydroxy-2,3,4,5-tetrahydrodipicolinate + NADPH + H+ (R04199, EC 1.17.1.8). Catalysed by 4-hydroxy-tetrahydrodipicolinate reductase: dapB.
(5) 2,3,4,5-Tetrahydrodipicolinate <=> LL-2,6-Diaminoheptanedioate. Reaction R07613. No gene is listed for this step.
(6) LL-2,6-Diaminoheptanedioate <=> meso-2,6-Diaminoheptanedioate (R02735, EC 5.1.1.7). Catalysed by diaminopimelate epimerase: dapF (EAMY_0190).
(7) meso-2,6-Diaminoheptanedioate <=> L-Lysine. meso-2,6-Diaminoheptanedioate <=> L-Lysine + CO2 (R00451, EC 4.1.1.20). Catalysed by diaminopimelate decarboxylase: lysA (EAMY_0664).

Ornithine-ammonia cycle (module M00978, partly present)
(1) Ammonia <=> L-Glutamine. ATP + L-Glutamate + Ammonia <=> ADP + Orthophosphate + L-Glutamine (R00253, EC 6.3.1.2). Catalysed by glutamine synthetase: glnA (EAMY_0036).
(2) L-Glutamine <=> Carbamoyl phosphate. 2 ATP + L-Glutamine + HCO3- + H2O <=> 2 ADP + Orthophosphate + L-Glutamate + Carbamoyl phosphate (R00575, EC 6.3.5.5). Catalysed by carbamoyl-phosphate synthase large subunit: carB (EAMY_2931); carbamoyl-phosphate synthase small subunit: carA (EAMY_2932).
(3) Carbamoyl phosphate <=> L-Citrulline. Carbamoyl phosphate + L-Ornithine <=> Orthophosphate + L-Citrulline (R01398, EC 2.1.3.3). Catalysed by ornithine carbamoyltransferase: argI (EAMY_0367).
(4) L-Citrulline <=> N-(L-Arginino)succinate. ATP + L-Citrulline + L-Aspartate <=> AMP + Diphosphate + N-(L-Arginino)succinate (R01954, EC 6.3.4.5). Catalysed by argininosuccinate synthase: argG (EAMY_0145).
(5) N-(L-Arginino)succinate <=> L-Arginine. N-(L-Arginino)succinate <=> Fumarate + L-Arginine (R01086, EC 4.3.2.1). Catalysed by argininosuccinate lyase: argH (EAMY_0146).
(6) L-Arginine <=> CO2 + Ammonia. Reaction R13308. No gene is listed for this step.

Glyoxylate cycle (module M00012, partly present)
(1) Acetyl-CoA + Oxaloacetate <=> Citrate. Citrate + CoA <=> Acetyl-CoA + H2O + Oxaloacetate (R00351, EC 2.3.3.1). Catalysed by citrate synthase: gltA (EAMY_1163).
(2) Citrate <=> cis-Aconitate. Citrate <=> cis-Aconitate + H2O (R01325, EC 4.2.1.3). Catalysed by aconitate hydratase: acnA (EAMY_1905); aconitate hydratase 2 / 2-methylisocitrate dehydratase: acnB (EAMY_2809).
(3) cis-Aconitate <=> Isocitrate. Isocitrate <=> cis-Aconitate + H2O (R01900, EC 4.2.1.3). Catalysed by aconitate hydratase: acnA; aconitate hydratase 2 / 2-methylisocitrate dehydratase: acnB.
(4) Isocitrate <=> Glyoxylate. Reaction R00479. No gene is listed for this step.
(5) Acetyl-CoA + Glyoxylate => (S)-Malate. Reaction R00472 or R00473 then R10612. No gene is listed for this step.
(6) (S)-Malate <=> Oxaloacetate. (S)-Malate + NAD+ <=> Oxaloacetate + NADH + H+ (R00342, EC 1.1.1.37). Catalysed by malate dehydrogenase: mdh (EAMY_0298).

Trehalose biosynthesis, D-glucose-1P => trehalose (module M00565, partly present)
(1) D-Glucose 1-phosphate <=> ADP-glucose. ATP + D-Glucose 1-phosphate <=> Diphosphate + ADP-glucose (R00948, EC 2.7.7.27). Catalysed by glucose-1-phosphate adenylyltransferase: glgC (EAMY_3467).
(2) ADP-glucose <=> Amylose. ADP-glucose + Amylose <=> ADP + Amylose (R02421, EC 2.4.1.21). Catalysed by starch synthase: glgA (EAMY_3466).
(3) Amylose <=> Starch (R02110, EC 2.4.1.18). Catalysed by 1,4-alpha-glucan branching enzyme: glgB (EAMY_3469).
(4) Starch <=> Maltodextrin. Reaction R11261. No gene is listed for this step.
(5) Maltodextrin <=> 1-alpha-D-[(1->4)-alpha-D-Glucosyl](n-1)-alpha-D-glucopyranoside. Reaction R01824. No gene is listed for this step.
(6) 1-alpha-D-[(1->4)-alpha-D-Glucosyl](n-1)-alpha-D-glucopyranoside <=> alpha,alpha-Trehalose. Reaction R11256. No gene is listed for this step.

dTDP-L-Rha biosynthesis, Glc-1P => dTDP-L-Rha (module M00793, partly present)
(1) D-Glucose 1-phosphate <=> dTDP-glucose. dTTP + D-Glucose 1-phosphate <=> Diphosphate + dTDP-glucose (R02328, EC 2.7.7.24). Catalysed by glucose-1-phosphate thymidylyltransferase: rmlA (EAMY_0176), rfbA3 (EAMY_2238).
(2) dTDP-glucose <=> dTDP-4-oxo-6-deoxy-D-glucose. dTDP-glucose <=> dTDP-4-oxo-6-deoxy-D-glucose + H2O (R06513, EC 4.2.1.46). Catalysed by dTDP-glucose 4,6-dehydratase: rmlB (EAMY_0175), rfbB3 (EAMY_2239).
(3) dTDP-4-oxo-6-deoxy-D-glucose <=> dTDP-4-dehydro-beta-L-rhamnose. Reaction R06514. No gene is listed for this step.
(4) dTDP-4-dehydro-beta-L-rhamnose <=> dTDP-L-rhamnose. Reaction R02777. No gene is listed for this step.

Further reactions
* 3-Oxo-OPC8-CoA <=> OPC6-CoA. OPC6-CoA + Acetyl-CoA <=> CoA + 3-Oxo-OPC8-CoA (R07891, EC 2.3.1.16). Catalysed by acetyl-CoA acyltransferase: fadA (EAMY_0222), fadI (EAMY_2434).
* 3-Oxo-OPC6-CoA <=> OPC4-CoA. OPC4-CoA + Acetyl-CoA <=> CoA + 3-Oxo-OPC6-CoA (R07895, EC 2.3.1.16). Catalysed by acetyl-CoA acyltransferase: fadA, fadI.
* 3-Oxo-OPC4-CoA <=> (+)-7-Isojasmonic acid CoA. (+)-7-Isojasmonic acid CoA + Acetyl-CoA <=> CoA + 3-Oxo-OPC4-CoA (R07899, EC 2.3.1.16). Catalysed by acetyl-CoA acyltransferase: fadA, fadI.
* Acetyl-CoA <=> Acetoacetyl-CoA. 2 Acetyl-CoA <=> CoA + Acetoacetyl-CoA (R00238, EC 2.3.1.16, 2.3.1.9). Catalysed by acetyl-CoA C-acetyltransferase: vraB (EAMY_2827); acetyl-CoA acyltransferase: fadA, fadI.
* trans-Anhydromevalonate 5-phosphate <=> Isopentenyl phosphate. trans-Anhydromevalonate 5-phosphate <=> Isopentenyl phosphate + CO2 (R12895, EC 4.1.1.126). Catalysed by flavin prenyltransferase: ubiX.
* 2-Phosphoglycolate <=> Glycolate. 2-Phosphoglycolate + H2O <=> Glycolate + Orthophosphate (R01334, EC 3.1.3.18). Catalysed by phosphoglycolate phosphatase: gph (EAMY_3426).
* Hydrogen peroxide <=> Oxygen. 2 Hydrogen peroxide <=> Oxygen + 2 H2O (R00009, EC 1.11.1.6). Catalysed by catalase: katA (EAMY_1771).
* Glycine <=> L-Serine. 5,10-Methylenetetrahydrofolate + Glycine + H2O <=> Tetrahydrofolate + L-Serine (R00945, EC 2.1.2.1). Catalysed by glycine hydroxymethyltransferase: glyA (EAMY_2604).
* Hydroxypyruvate <=> D-Glycerate. D-Glycerate + NAD+ <=> Hydroxypyruvate + NADH + H+ (R01388, EC 1.1.1.81). Catalysed by glyoxylate/hydroxypyruvate/2-ketogluconate reductase: yiaE (EAMY_3667).
* Hydroxypyruvate <=> D-Glycerate. D-Glycerate + NADP+ <=> Hydroxypyruvate + NADPH + H+ (R01392, EC 1.1.1.79, 1.1.1.81). Catalysed by glyoxylate/hydroxypyruvate/2-ketogluconate reductase: yiaE.
* Glycine <=> Ammonia. Glycine + Tetrahydrofolate + NAD+ <=> 5,10-Methylenetetrahydrofolate + Ammonia + CO2 + NADH + H+ (R01221, EC 1.4.1.27). Catalysed by glycine cleavage system P protein (glycine dehydrogenase): gcvP (EAMY_0642); dihydrolipoyl dehydrogenase: lpdA (EAMY_2835); glycine cleavage system T protein (aminomethyltransferase): gcvT (EAMY_0640); glycine cleavage system H protein: gcvH (EAMY_0641).
* Demethylmenaquinol <=> Menaquinol. Demethylmenaquinol + S-Adenosyl-L-methionine <=> Menaquinol + S-Adenosyl-L-homocysteine (R09736, EC 2.1.1.163). Catalysed by demethylmenaquinone methyltransferase / 2-methoxy-6-polyprenyl-1,4-benzoquinol methylase: ubiE.
* 3,4-Dihydroxy-L-phenylalanine <=> 4,5-seco-Dopa. 3,4-Dihydroxy-L-phenylalanine + Oxygen <=> 4,5-seco-Dopa (R08836, EC 1.13.11.-). Catalysed by 4,5-DOPA dioxygenase extradiol: ygiD (EAMY_0430).
* Anthraniloyl-CoA <=> 2-Methylquinolin-4-ol. Anthraniloyl-CoA + 2 Malonyl-CoA <=> 2-Methylquinolin-4-ol + 3 CO2 + 3 CoA (R12049, EC 2.3.1.-). Catalysed by acyl carrier protein: EAMY_0796, acpP (EAMY_1475), EAMY_1595.
* Indoleglycerol phosphate <=> Indole. Indoleglycerol phosphate <=> Indole + D-Glyceraldehyde 3-phosphate (R02340, EC 4.2.1.20). Catalysed by tryptophan synthase alpha chain: trpA; tryptophan synthase beta chain: trpB.
* L-Methionine <=> S-Adenosyl-L-methionine. Orthophosphate + Diphosphate + S-Adenosyl-L-methionine <=> ATP + L-Methionine + H2O (R00177, EC 2.5.1.6). Catalysed by S-adenosylmethionine synthetase: metK (EAMY_0603).
* L-Lysine <=> N6-Hydroxy-L-lysine. L-Lysine + Oxygen + NADPH + H+ <=> N6-Hydroxy-L-lysine + NADP+ + H2O (R00448, EC 1.14.13.59). Catalysed by lysine N6-hydroxylase: dfoA (EAMY_3239).
* Prephenate <=> L-Arogenate. Oxaloacetate + L-Arogenate <=> L-Aspartate + Prephenate (R01731, EC 2.6.1.57). Catalysed by aromatic-amino-acid transaminase: tyrB.
* L-Arogenate <=> L-Phenylalanine. L-Arogenate <=> L-Phenylalanine + H2O + CO2 (R00691, EC 4.2.1.51, 4.2.1.91). Catalysed by cyclohexadienyl dehydratase: pheC; chorismate mutase / prephenate dehydratase: pheA.
* L-Lysine <=> Cadaverine. L-Lysine <=> Cadaverine + CO2 (R00462, EC 4.1.1.18). Catalysed by lysine decarboxylase: cadA (EAMY_2742); lysine decarboxylase: dfoJ (EAMY_3238).
* Cadaverine => N-Hydroxycadaverine. Cadaverine + FADH2 + Oxygen <=> N-Hydroxycadaverine + FAD + H2O (R13598, EC 1.14.13.-). Catalysed by putrescine/cadaverine/1,3-diaminopropane N-hydroxylase: dfoA.
* L-Glutamate + L-Cysteine => gamma-L-Glutamyl-L-cysteine. ATP + L-Glutamate + L-Cysteine <=> ADP + Orthophosphate + gamma-L-Glutamyl-L-cysteine (R00894, EC 6.3.2.2). Catalysed by glutamate---cysteine ligase: gshA (EAMY_0811).
* trans,trans-Farnesyl diphosphate <=> di-trans,poly-cis-Undecaprenyl diphosphate. trans,trans-Farnesyl diphosphate + 8 Isopentenyl diphosphate <=> di-trans,poly-cis-Undecaprenyl diphosphate + 8 Diphosphate (R06447, EC 2.5.1.31). Catalysed by undecaprenyl diphosphate synthase: uppS (EAMY_2754).
* trans,trans-Farnesyl diphosphate <=> all-trans-Octaprenyl diphosphate. trans,trans-Farnesyl diphosphate + 5 Isopentenyl diphosphate <=> all-trans-Octaprenyl diphosphate + 5 Diphosphate (R09248, EC 2.5.1.90). Catalysed by octaprenyl-diphosphate synthase: ispB (EAMY_0331).
* Acyl-carrier protein + Malonyl-CoA <=> Malonyl-[acyl-carrier protein]. Malonyl-CoA + Acyl-carrier protein <=> CoA + Malonyl-[acyl-carrier protein] (R01626, EC 2.3.1.39). Catalysed by [acyl-carrier-protein] S-malonyltransferase: fabD (EAMY_1473).
* Acetyl-CoA <=> Malonyl-CoA. ATP + Acetyl-CoA + HCO3- <=> ADP + Orthophosphate + Malonyl-CoA (R00742, EC 6.4.1.2). Catalysed by acetyl-CoA carboxylase, biotin carboxylase subunit: accC (EAMY_0276); acetyl-CoA carboxylase carboxyl transferase subunit alpha: accA (EAMY_2743); acetyl-CoA carboxylase carboxyl transferase subunit beta: accD (EAMY_2408); acetyl-CoA carboxylase biotin carboxyl carrier protein: accB (EAMY_0277).
* Acetate <=> Acetyl-CoA. ATP + Acetate + CoA <=> AMP + Diphosphate + Acetyl-CoA (R00235, EC 6.2.1.1). Catalysed by acetyl-CoA synthetase: acs (EAMY_3275).
* Propanoyl-CoA + Acetyl-CoA <=> 2-Methylacetoacetyl-CoA. Propanoyl-CoA + Acetyl-CoA <=> CoA + 2-Methylacetoacetyl-CoA (R00927, EC 2.3.1.16). Catalysed by acetyl-CoA acyltransferase: fadA, fadI.
* cis-beta-D-Glucosyl-2-hydroxycinnamate <=> cis-2-Hydroxycinnamate. cis-beta-D-Glucosyl-2-hydroxycinnamate + H2O <=> cis-2-Hydroxycinnamate + D-Glucose (R04998, EC 3.2.1.21). Catalysed by beta-glucosidase: bglX3 (EAMY_1236).
* Acetaldehyde <=> Acetate. Acetaldehyde + NADP+ + H2O <=> Acetate + NADPH + H+ (R00711, EC 1.2.1.-). Catalysed by aldehyde dehydrogenase: aldB (EAMY_2114).
* Malonyl-CoA <=> Dodecanoyl-[acyl-carrier protein]. Malonyl-CoA + Acetyl-CoA <=> Dodecanoyl-[acyl-carrier protein] (R11671). Catalysed by 3-oxoacyl-[acyl-carrier protein] reductase: fabG (EAMY_1474); [acyl-carrier-protein] S-malonyltransferase: fabD.
* L-Aspartate <=> Oxaloacetate. L-Aspartate + 2-Oxoglutarate <=> Oxaloacetate + L-Glutamate (R00355, EC 2.6.1.1). Catalysed by aspartate aminotransferase: aspC.
* Oxaloacetate <=> Phosphoenolpyruvate. ATP + Oxaloacetate <=> ADP + Phosphoenolpyruvate + CO2 (R00341, EC 4.1.1.49). Catalysed by phosphoenolpyruvate carboxykinase (ATP): pckA (EAMY_3443).
* Pyruvate <=> Phosphoenolpyruvate. ATP + Pyruvate + H2O <=> AMP + Phosphoenolpyruvate + Orthophosphate (R00199, EC 2.7.9.2). Catalysed by pyruvate, water dikinase: ppsA (EAMY_1670).
* Pyruvate <=> Phosphoenolpyruvate. ATP + Pyruvate <=> ADP + Phosphoenolpyruvate (R00200, EC 2.7.1.40). Catalysed by pyruvate kinase: pykF (EAMY_1682), pykA (EAMY_2055).
* Pyruvate <=> Acetyl-CoA. Pyruvate + CoA + NAD+ <=> Acetyl-CoA + CO2 + NADH + H+ (R00209, EC 1.2.1.104). Catalysed by pyruvate dehydrogenase E1 component: aceE (EAMY_2837); dihydrolipoyl dehydrogenase: lpdA; pyruvate dehydrogenase E2 component (dihydrolipoyllysine-residue acetyltransferase): aceF (EAMY_2836).
* 4-Coumarate <=> 4-Hydroxystyrene. 4-Coumarate <=> 4-Hydroxystyrene + CO2 (R02952, EC 4.1.1.102). Catalysed by flavin prenyltransferase: ubiX.
* Sinapyl alcohol <=> Syringyl lignin (R03919, EC 1.11.1.21). Catalysed by catalase-peroxidase: katG (EAMY_2158).
* L-Tyrosine <=> 3-(4-Hydroxyphenyl)pyruvate. L-Tyrosine + 2-Oxoglutarate <=> 3-(4-Hydroxyphenyl)pyruvate + L-Glutamate (R00734, EC 2.6.1.1, 2.6.1.57, 2.6.1.9). Catalysed by aspartate aminotransferase: aspC; histidinol-phosphate aminotransferase: hisC; aromatic-amino-acid transaminase: tyrB.
* Coniferyl alcohol <=> Guaiacyl lignin (R02596, EC 1.11.1.21). Catalysed by catalase-peroxidase: katG.
* 4-Coumaryl alcohol <=> p-Hydroxyphenyl lignin (R04007, EC 1.11.1.21). Catalysed by catalase-peroxidase: katG.
* Dimethylallyl diphosphate <=> tRNA containing 6-isopentenyladenosine. Dimethylallyl diphosphate + tRNA adenine <=> Diphosphate + tRNA containing 6-isopentenyladenosine (R01122, EC 2.5.1.75). Catalysed by tRNA dimethylallyltransferase: miaA (EAMY_3158).
* Dimethylallyl diphosphate <=> 1-Hydroxy-2-methyl-2-butenyl 4-diphosphate. Dimethylallyl diphosphate + 2 Oxidized ferredoxin + H2O <=> 1-Hydroxy-2-methyl-2-butenyl 4-diphosphate + 2 Reduced ferredoxin + 2 H+ (R08210, EC 1.17.7.4). Catalysed by 4-hydroxy-3-methylbut-2-en-1-yl diphosphate reductase: ispH.
* 2,3-Dihydroxybenzoate <=> Enterochelin. 6 ATP + 3 2,3-Dihydroxybenzoate + 3 L-Serine <=> Enterochelin + 6 AMP + 6 Diphosphate (R07644, EC 6.3.2.14). Catalysed by enterobactin synthetase component D / holo-[acyl-carrier protein] synthase: ybtD (EAMY_2332).
* (S)-2-Acetolactate <=> (R)-Acetoin. (S)-2-Acetolactate <=> (R)-Acetoin + CO2 (R02948, EC 4.1.1.5). Catalysed by acetolactate decarboxylase: alsD (EAMY_0013).
* L-Valine <=> 3-Methyl-2-oxobutanoic acid. L-Valine + Pyruvate <=> 3-Methyl-2-oxobutanoic acid + L-Alanine (R01215, EC 2.6.1.66). Catalysed by valine--pyruvate aminotransferase: avtA (EAMY_3669); alanine-synthesizing transaminase: aat3 (EAMY_2376).
* 2-Oxoglutarate <=> Succinyl-CoA. 2-Oxoglutarate + CoA + NAD+ <=> Succinyl-CoA + CO2 + NADH + H+ (R08549, EC 1.2.1.105). Catalysed by 2-oxoglutarate dehydrogenase E1 component: sucA (EAMY_1168); dihydrolipoyl dehydrogenase: lpdA; 2-oxoglutarate dehydrogenase E2 component (dihydrolipoamide succinyltransferase): sucB (EAMY_1169).
* L-Glutamate <=> 2-Oxoglutarate. 2 L-Glutamate + NADP+ <=> L-Glutamine + 2-Oxoglutarate + NADPH + H+ (R00114, EC 1.4.1.13). Catalysed by glutamate synthase (NADPH) large chain: gltB (EAMY_0308).
* L-Glutamate <=> L-Glutamyl 5-phosphate. ATP + L-Glutamate <=> ADP + L-Glutamyl 5-phosphate (R00239, EC 2.7.2.11). Catalysed by glutamate 5-kinase: proB (EAMY_0889).
* L-Glutamate <=> N-Acetyl-L-glutamate. Acetyl-CoA + L-Glutamate <=> CoA + N-Acetyl-L-glutamate (R00259, EC 2.3.1.1). Catalysed by amino-acid N-acetyltransferase: argA (EAMY_0714).
* N-Acetyl-L-glutamate <=> N-Acetyl-L-glutamate 5-phosphate. ATP + N-Acetyl-L-glutamate <=> ADP + N-Acetyl-L-glutamate 5-phosphate (R02649, EC 2.7.2.8). Catalysed by acetylglutamate kinase: argB (EAMY_0144).
* L-Glutamate + L-Aspartate 4-semialdehyde <=> 2-Oxoglutarate + L-2,4-Diaminobutanoate (R06977, EC 2.6.1.76). Catalysed by diaminobutyrate-2-oxoglutarate transaminase: dat (EAMY_0465).
* Links L-2,4-Diaminobutanoate and 1,3-Diaminopropane. L-2,4-Diaminobutanoate <=> 1,3-Diaminopropane + CO2 (R07650, EC 4.1.1.86). Catalysed by L-2,4-diaminobutyrate decarboxylase: ddc (EAMY_0466), dfoJ.
* Uroporphyrinogen I <=> Coproporphyrinogen I. Uroporphyrinogen I <=> Coproporphyrinogen I + 4 CO2 (R04972, EC 4.1.1.37). Catalysed by uroporphyrinogen decarboxylase: hemE.
* Heme <=> Heme O. Heme + H2O + trans,trans-Farnesyl diphosphate <=> Heme O + Diphosphate (R07411, EC 2.5.1.141). Catalysed by heme o synthase: cyoE (EAMY_0972).
* 3-Phospho-D-glycerate <=> 3-Phospho-D-glyceroyl phosphate. ATP + 3-Phospho-D-glycerate <=> ADP + 3-Phospho-D-glyceroyl phosphate (R01512, EC 2.7.2.3). Catalysed by phosphoglycerate kinase: pgk (EAMY_0618).
* 3-Phospho-D-glycerate <=> 3-Phosphonooxypyruvate. 3-Phospho-D-glycerate + NAD+ <=> 3-Phosphonooxypyruvate + NADH + H+ (R01513, EC 1.1.1.95). Catalysed by D-3-phosphoglycerate dehydrogenase / 2-oxoglutarate reductase: serA (EAMY_0632).
* L-Serine <=> Pyruvate. L-Serine <=> Pyruvate + Ammonia (R00220, EC 4.3.1.17, 4.3.1.19). Catalysed by L-serine dehydratase: sdaA (EAMY_2012); threonine dehydratase: ilvA (EAMY_0162).
* L-Serine <=> O-Phospho-L-serine. O-Phospho-L-serine + H2O <=> L-Serine + Orthophosphate (R00582, EC 3.1.3.3). Catalysed by phosphoserine phosphatase: serB (EAMY_2975).
* O-Phospho-L-serine <=> 3-Phosphonooxypyruvate. O-Phospho-L-serine + 2-Oxoglutarate <=> 3-Phosphonooxypyruvate + L-Glutamate (R04173, EC 2.6.1.52). Catalysed by phosphoserine aminotransferase: serC (EAMY_1344).
* L-Cystathionine <=> L-Homocysteine. L-Cystathionine + H2O <=> L-Homocysteine + Ammonia + Pyruvate (R01286, EC 4.4.1.13). Catalysed by cysteine-S-conjugate beta-lyase: metC (EAMY_0468); cysteine-S-conjugate beta-lyase: patB (EAMY_2079).
* 2-(2'-Methylthio)ethylmalic acid <=> 3-(2'-Methylthio)ethylmalic acid (R08620, EC 4.2.1.170). Catalysed by 3-isopropylmalate/(R)-2-methylmalate dehydratase large subunit: leuC.
* 2-Oxo-5-methylthiopentanoic acid <=> Homomethionine. 2-Oxo-5-methylthiopentanoic acid + L-Amino acid <=> Homomethionine + 2-Oxo acid (R08622, EC 2.6.1.-). Catalysed by branched-chain amino acid aminotransferase: ilvE1, ilvE3.
* L-Homocysteine <=> L-Methionine. 5-Methyltetrahydropteroyltri-L-glutamate + L-Homocysteine <=> Tetrahydropteroyltri-L-glutamate + L-Methionine (R04405, EC 2.1.1.14). Catalysed by 5-methyltetrahydropteroyltriglutamate--homocysteine methyltransferase: metE (EAMY_0208).
* D-Glycerate <=> 2-Phospho-D-glycerate. D-Glycerate + ATP <=> 2-Phospho-D-glycerate + ADP (R08572, EC 2.7.1.165). Catalysed by glycerate 2-kinase: glxK (EAMY_0732).
* 2-Phospho-D-glycerate <=> Phosphoenolpyruvate. 2-Phospho-D-glycerate <=> Phosphoenolpyruvate + H2O (R00658, EC 4.2.1.11). Catalysed by enolase 1/2/3: eno (EAMY_0738).
* 2-Phospho-D-glycerate <=> 3-Phospho-D-glycerate (R01518, EC 5.4.2.11). Catalysed by 2,3-bisphosphoglycerate-dependent phosphoglycerate mutase: gpmA (EAMY_1189); 2,3-bisphosphoglycerate-dependent phosphoglycerate mutase: gpmB (EAMY_2958).
* Ammonia <=> L-Glutamine. L-Glutamine + H2O <=> L-Glutamate + Ammonia (R00256, EC 3.5.1.2, 6.3.5.5). Catalysed by glutaminase: yneH (EAMY_1796); carbamoyl-phosphate synthase large subunit: carB; carbamoyl-phosphate synthase small subunit: carA.
* L-Proline <=> (S)-1-Pyrroline-5-carboxylate. L-Proline + NAD+ <=> (S)-1-Pyrroline-5-carboxylate + NADH + H+ (R01248, EC 1.5.1.2). Catalysed by pyrroline-5-carboxylate reductase: proC (EAMY_0916).
* L-Proline <=> (S)-1-Pyrroline-5-carboxylate. L-Proline + NADP+ <=> (S)-1-Pyrroline-5-carboxylate + NADPH + H+ (R01251, EC 1.5.1.2). Catalysed by pyrroline-5-carboxylate reductase: proC.
* L-Proline <=> (S)-1-Pyrroline-5-carboxylate. L-Proline + Quinone <=> (S)-1-Pyrroline-5-carboxylate + Hydroquinone (R01253, EC 1.5.5.2). Catalysed by RHH-type transcriptional regulator, proline utilization regulon repressor / proline dehydrogenase / delta 1-pyrroline-5-carboxylate dehydrogenase: putA (EAMY_2131).
* ATP + Glycerol <=> ADP + sn-Glycerol 3-phosphate (R00847, EC 2.7.1.30). Catalysed by glycerol kinase: glpK (EAMY_0127).
* Phosphatidate <=> CDP-diacylglycerol. CDP-diacylglycerol + H2O <=> CMP + Phosphatidate (R01797, EC 3.6.1.26). Catalysed by CDP-diacylglycerol pyrophosphatase: cdh (EAMY_0110).
* CDP-diacylglycerol <=> Phosphatidylserine. CDP-diacylglycerol + L-Serine <=> CMP + Phosphatidylserine (R01800, EC 2.7.8.8). Catalysed by CDP-diacylglycerol---serine O-phosphatidyltransferase: pssA (EAMY_2724).
* Phosphatidylserine <=> Phosphatidylethanolamine. Phosphatidylserine <=> Phosphatidylethanolamine + CO2 (R02055, EC 4.1.1.65). Catalysed by phosphatidylserine decarboxylase: psd (EAMY_3169).
* Phosphatidate <=> CDP-diacylglycerol. CTP + Phosphatidate <=> Diphosphate + CDP-diacylglycerol (R01799, EC 2.7.7.41). Catalysed by phosphatidate cytidylyltransferase: cdsA (EAMY_2753).
* Phosphatidate <=> 1-Acyl-sn-glycerol 3-phosphate. Phosphatidate + CoA <=> 1-Acyl-sn-glycerol 3-phosphate + Acyl-CoA (R02241, EC 2.3.1.51). Catalysed by 1-acyl-sn-glycerol-3-phosphate acyltransferase: plsC (EAMY_0460).
* 1,2-Diacyl-sn-glycerol <=> Phosphatidate. ATP + 1,2-Diacyl-sn-glycerol <=> ADP + Phosphatidate (R02240, EC 2.7.1.107). Catalysed by diacylglycerol kinase (ATP): dgkA (EAMY_3328).
* Phosphatidylcholine <=> (9Z,12Z,15Z)-Octadecatrienoic acid. Phosphatidylcholine + H2O <=> 1-Acyl-sn-glycero-3-phosphocholine + (9Z,12Z,15Z)-Octadecatrienoic acid (R07859, EC 3.1.1.4). Catalysed by phospholipase A1/A2: pldA3 (EAMY_0197).
* Phosphatidylcholine <=> (9Z,12Z,15Z)-Octadecatrienoic acid. Phosphatidylcholine + H2O <=> 2-Acyl-sn-glycero-3-phosphocholine + (9Z,12Z,15Z)-Octadecatrienoic acid (R07860, EC 3.1.1.32). Catalysed by phospholipase A1/A2: pldA3.
* ADP <=> ATP. ATP + NDP <=> ADP + Nucleoside triphosphate (R00331, EC 2.7.4.6). Catalysed by nucleoside-diphosphate kinase: ndk (EAMY_2583).
* L-Glutamate 5-semialdehyde <=> L-Glutamyl 5-phosphate. L-Glutamate 5-semialdehyde + Orthophosphate + NADP+ <=> L-Glutamyl 5-phosphate + NADPH + H+ (R03313, EC 1.2.1.41). Catalysed by glutamate-5-semialdehyde dehydrogenase: proA (EAMY_0890).
* N-Acetyl-L-glutamate 5-semialdehyde <=> N-Acetyl-L-glutamate 5-phosphate. N-Acetyl-L-glutamate 5-semialdehyde + Orthophosphate + NADP+ <=> N-Acetyl-L-glutamate 5-phosphate + NADPH + H+ (R03443, EC 1.2.1.38). Catalysed by N-acetyl-gamma-glutamyl-phosphate reductase: argC (EAMY_1553).
* L-Ornithine <=> Putrescine. L-Ornithine <=> Putrescine + CO2 (R00670, EC 4.1.1.17). Catalysed by ornithine decarboxylase: speC (EAMY_0578).
* S-Adenosylmethioninamine + Putrescine <=> Spermidine. S-Adenosylmethioninamine + Putrescine <=> 5'-Methylthioadenosine + Spermidine (R01920, EC 2.5.1.16). Catalysed by spermidine synthase: speE (EAMY_2805).
* sn-Glycerol 3-phosphate <=> Glycerone phosphate. sn-Glycerol 3-phosphate + NAD+ <=> Glycerone phosphate + NADH + H+ (R00842, EC 1.1.1.94). Catalysed by glycerol-3-phosphate dehydrogenase (NAD(P)+): gpsA (EAMY_0101).
* sn-Glycerol 3-phosphate <=> Glycerone phosphate. sn-Glycerol 3-phosphate + NADP+ <=> Glycerone phosphate + NADPH + H+ (R00844, EC 1.1.1.94). Catalysed by glycerol-3-phosphate dehydrogenase (NAD(P)+): gpsA.
* sn-Glycerol 3-phosphate <=> Glycerone phosphate. sn-Glycerol 3-phosphate + FAD <=> Glycerone phosphate + FADH2 (R00848, EC 1.1.5.3). Catalysed by glycerol-3-phosphate dehydrogenase: glpD (EAMY_3460).
* sn-Glycerol 3-phosphate <=> 1-Acyl-sn-glycerol 3-phosphate. sn-Glycerol 3-phosphate + Acyl-CoA <=> 1-Acyl-sn-glycerol 3-phosphate + CoA (R00851, EC 2.3.1.15). Catalysed by glycerol-3-phosphate O-acyltransferase: plsB (EAMY_3329).
* sn-Glycerol 3-phosphate <=> 1-Acyl-sn-glycerol 3-phosphate. Acyl phosphate + sn-Glycerol 3-phosphate <=> 1-Acyl-sn-glycerol 3-phosphate + Orthophosphate (R12241, EC 2.3.1.275). Catalysed by acyl phosphate:glycerol-3-phosphate acyltransferase: ygiH (EAMY_0420).
